One subsystem of GCA_002925905.1 (dienerlab/2026_strain_course), a genome-scale metabolic model of an organism or community that the file does not name: 5 reactions and 9 genes.

1. succinyl-CoA:L-arginine N2-succinyltransferase, EC 2.3.1.109
   Succinyl-CoA + L-Arginine => H+ + CoA + N2-Succinyl-L-arginine  (cytosol)
   Genes: PRDB01000021_1_94
   KEGG R00832; MetaNetX MNXR96115

2. N2-succinyl-L-arginine iminohydrolase (decarboxylating), EC 3.5.3.23
   2 H2O + 2 H+ + N2-Succinyl-L-arginine => CO2 + 2 NH3 + N2-Succinyl-L-ornithine  (cytosol)
   Genes: PRDB01000021_1_92
   KEGG R04189; MetaNetX MNXR104239

3. N2-succinyl-L-ornithine:2-oxoglutarate 5-aminotransferase, EC 2.6.1.81
   2-Oxoglutarate + N2-Succinyl-L-ornithine <=> L-Glutamate + N-Succinyl-L-glutamate 5-semialdehyde  (cytosol)
   Genes: PRDB01000004_1_130 or PRDB01000004_1_386 or PRDB01000004_1_455 or PRDB01000021_1_95
   KEGG R04217; MetaNetX MNXR104477

4. N-succinyl-L-glutamate amidohydrolase, EC 3.5.1.96
   H2O + N-Succinyl-L-glutamate <=> L-Glutamate + Succinate  (cytosol)
   Genes: PRDB01000021_1_91
   KEGG R00411; MetaNetX MNXR104362

5. N-succinyl-L-glutamate 5-semialdehyde:NAD+ oxidoreductase, EC 1.2.1.71
   H2O + NAD + N-Succinyl-L-glutamate 5-semialdehyde <=> 2 H+ + NADH + N-Succinyl-L-glutamate  (cytosol)
   Genes: PRDB01000001_1_1227 or PRDB01000021_1_93
   KEGG R05049; MetaNetX MNXR104368

Genes: PRDB01000021_1_91, PRDB01000021_1_94, PRDB01000021_1_92, PRDB01000004_1_130, PRDB01000004_1_386, PRDB01000004_1_455, PRDB01000021_1_95, PRDB01000001_1_1227, PRDB01000021_1_93

Subsystem: L-arginine degradation II (AST pathway)